EMBL GEMs Bacillus subtilis subsp subtilis str 168: Glutamate metabolism
Organism: Bacillus subtilis subsp subtilis str 168
4 reactions and 7 genes.
The model file names no subsystems; reactions are grouped by the subsystem or pathway that their identifiers have in BiGG, VMH, KEGG or MetaCyc, so a group may be only a fragment of its pathway.

1. Glutamine synthetase (GLNS), EC 6.3.1.2
   ATP + L-Glutamate + Ammonium => ADP + L-Glutamine + H+ + Phosphate  (cytosol)
   Genes: NP_389628.1

2. Glutaminase (GLUN), EC 6.3.5.5
   L-Glutamine + H2O => L-Glutamate + Ammonium  (cytosol)
   Genes: NP_388125.1 or NP_389366.1

3. Glutamate dehydrogenase  NAD (GLUDxi), EC 1.4.1.4
   L-Glutamate + H2O + NAD+ => 2-Oxoglutarate + H+ + NADH + Ammonium  (cytosol)
   Genes: NP_390177.2 or NP_391659.2

4. Glutamate synthase (NADPH) (GLUSy), EC 1.4.1.13
   2-Oxoglutarate + L-Glutamine + H+ + NADPH => 2 L-Glutamate + NADP+  (cytosol)
   Genes: NP_389726.2 and NP_389727.2